A KEGG organism pathway
Organism: Chryseobacterium sp. C-71 (Prokaryotes > Bacteria > Bacteroidota > Chryseobacterium)
Derived from the reference map by orthology, which does not show that the pathway is active here.

## Reaction sequence 1
Step 1: D-Fructose 6-phosphate <=> D-Mannose 6-phosphate. D-Mannose 6-phosphate <=> D-Fructose 6-phosphate (R00772, EC 5.3.1.8). Catalysed by mannose-6-phosphate isomerase: LNP04_09005, LNP04_06370.
Step 2: D-Mannose 6-phosphate <=> D-Mannose 1-phosphate (R01818, EC 5.4.2.8). Catalysed by phosphomannomutase: glmM (LNP04_11010).
Step 3: D-Mannose 1-phosphate <=> GDP-mannose. GTP + D-Mannose 1-phosphate <=> Diphosphate + GDP-mannose (R00885, EC 2.7.7.13). Catalysed by mannose-1-phosphate guanylyltransferase: LNP04_11510.

## Reaction sequence 2
Step 1: alpha-D-Galactose => alpha-D-Galactose 1-phosphate. ATP + alpha-D-Galactose <=> ADP + alpha-D-Galactose 1-phosphate (R01092, EC 2.7.1.6). Catalysed by galactokinase: galK (LNP04_00975).
Step 2: alpha-D-Galactose 1-phosphate <=> UDP-alpha-D-galactose. UDP-glucose + alpha-D-Galactose 1-phosphate <=> D-Glucose 1-phosphate + UDP-alpha-D-galactose (R00955, EC 2.7.7.12). Catalysed by UDPglucose--hexose-1-phosphate uridylyltransferase: LNP04_00980.

## Reaction sequence 3
Step 1: UDP-glucose => UDP-glucuronate. UDP-glucose + H2O + 2 NAD+ <=> UDP-glucuronate + 2 NADH + 2 H+ (R00286, EC 1.1.1.22). Catalysed by UDPglucose 6-dehydrogenase: LNP04_00655, LNP04_12945.
Step 2: UDP-glucuronate <=> UDP-D-galacturonate (R01385, EC 5.1.3.6). Catalysed by UDP-glucuronate 4-epimerase: LNP04_10665.

## Reaction sequence 4 (genes listed for only part of it)
Step 1: D-Fructose 6-phosphate => D-Glucosamine 6-phosphate. L-Glutamine + D-Fructose 6-phosphate <=> L-Glutamate + D-Glucosamine 6-phosphate (R00768, EC 2.6.1.16). Catalysed by glutamine---fructose-6-phosphate transaminase (isomerizing): glmS (LNP04_15385).
Step 2: D-Glucosamine 6-phosphate <=> alpha-D-Glucosamine 1-phosphate. Reaction R02060. No gene is listed for this step.
Step 3: alpha-D-Glucosamine 1-phosphate => N-Acetyl-alpha-D-glucosamine 1-phosphate. Reaction R05332. No gene is listed for this step.
Step 4: N-Acetyl-alpha-D-glucosamine 1-phosphate => UDP-N-acetyl-alpha-D-glucosamine. Reaction R00416. No gene is listed for this step.
Step 5: UDP-N-acetyl-alpha-D-glucosamine => UDP-N-acetyl-3-(1-carboxyvinyl)-D-glucosamine. Phosphoenolpyruvate + UDP-N-acetyl-alpha-D-glucosamine <=> UDP-N-acetyl-3-(1-carboxyvinyl)-D-glucosamine + Orthophosphate (R00660, EC 2.5.1.7). Catalysed by UDP-N-acetylglucosamine 1-carboxyvinyltransferase: murA (LNP04_14815).
Step 6: UDP-N-acetyl-3-(1-carboxyvinyl)-D-glucosamine => UDP-N-acetylmuramate. UDP-N-acetylmuramate + NAD+ <=> UDP-N-acetyl-3-(1-carboxyvinyl)-D-glucosamine + NADH + H+ (R03191, EC 1.3.1.98). Catalysed by UDP-N-acetylmuramate dehydrogenase: murB (LNP04_14765). Alternatively: UDP-N-acetylmuramate + NADP+ <=> UDP-N-acetyl-3-(1-carboxyvinyl)-D-glucosamine + NADPH + H+ (R03192, EC 1.3.1.98). Catalysed by UDP-N-acetylmuramate dehydrogenase: murB.

## Reaction sequence 5 (genes listed for only part of it)
Step 1: 1,6-Anhydro-N-acetyl-beta-muramate => N-Acetylmuramic acid 6-phosphate. ATP + 1,6-Anhydro-N-acetyl-beta-muramate + H2O <=> ADP + N-Acetylmuramic acid 6-phosphate (R12755, EC 2.7.1.170). Catalysed by anhydro-N-acetylmuramic acid kinase: LNP04_16455.
Step 2: N-Acetylmuramic acid 6-phosphate => N-Acetylmuramate. Reaction R11785. No gene is listed for this step.
Step 3: N-Acetylmuramate => N-Acetylmuramic acid alpha-1-phosphate. N-Acetylmuramate + ATP <=> N-Acetylmuramic acid alpha-1-phosphate + ADP (R11024, EC 2.7.1.221). Catalysed by N-acetylmuramate 1-kinase: LNP04_12615.
Step 4: N-Acetylmuramic acid alpha-1-phosphate => UDP-N-acetylmuramate. N-Acetylmuramic acid alpha-1-phosphate + UTP <=> UDP-N-acetylmuramate + Diphosphate (R11025, EC 2.7.7.99). Catalysed by N-acetyl-alpha-D-muramate 1-phosphate uridylyltransferase: LNP04_12600.

## Reaction sequence 6 (genes listed for only part of it)
Step 1: alpha-D-Glucose => alpha-D-Glucose 6-phosphate. ATP + alpha-D-Glucose <=> ADP + alpha-D-Glucose 6-phosphate (R01786, EC 2.7.1.2). Catalysed by glucokinase: LNP04_04690; glucokinase: LNP04_10700.
Step 2: alpha-D-Glucose 6-phosphate <=> D-Glucose 1-phosphate. D-Glucose 1-phosphate <=> alpha-D-Glucose 6-phosphate (R00959, EC 5.4.2.2). Catalysed by phosphoglucomutase: LNP04_02810.
Step 3: D-Glucose 1-phosphate <=> UDP-glucose. Reaction R00289. No gene is listed for this step.

## Further reactions
- UDP-glucose <=> UDP-alpha-D-galactose (R00291, EC 5.1.3.2). Catalysed by UDP-glucose 4-epimerase: galE (LNP04_00215).
- N-Acetyl-D-glucosamine => N-Acetyl-alpha-D-glucosamine 1-phosphate. N-Acetyl-D-glucosamine + ATP <=> N-Acetyl-alpha-D-glucosamine 1-phosphate + ADP (R08968, EC 2.7.1.162, 2.7.1.-). Catalysed by N-acetylmuramate 1-kinase: LNP04_12615.
- Chitobiose => N-Acetyl-D-glucosamine. Chitobiose + H2O <=> 2 N-Acetyl-D-glucosamine (R00022, EC 3.2.1.52). Catalysed by beta-N-acetylhexosaminidase: LNP04_13910; hexosaminidase: LNP04_18975.
- alpha-D-Glucose 6-phosphate <=> beta-D-Fructose 6-phosphate (R02740, EC 5.3.1.9). Catalysed by glucose-6-phosphate isomerase: pgi (LNP04_10050).
- alpha-D-Glucose 6-phosphate <=> D-Fructose 6-phosphate (R13199, EC 5.3.1.9). Catalysed by glucose-6-phosphate isomerase: pgi.
- D-Glucose 1-phosphate <=> ADP-glucose. ATP + D-Glucose 1-phosphate <=> Diphosphate + ADP-glucose (R00948, EC 2.7.7.27). Catalysed by glucose-1-phosphate adenylyltransferase: LNP04_03265.
- 1,4-beta-D-Xylan => D-Xylose. D-Xylose + 1,4-beta-D-Xylan <=> 1,4-beta-D-Xylan + H2O (R01433, EC 3.2.1.37). Catalysed by xylan 1,4-beta-xylosidase: LNP04_00830.
- Arabinan => L-Arabinose. Arabinan + H2O <=> Arabinan + L-Arabinose (R01762, EC 3.2.1.55). Catalysed by alpha-L-arabinofuranosidase: LNP04_00885; arabinoxylan arabinofuranohydrolase: LNP04_00855, LNP04_00860.
- GDP-L-fucose <=> GDP-4-dehydro-6-deoxy-D-mannose. GDP-L-fucose + NADP+ <=> GDP-4-dehydro-6-deoxy-D-mannose + NADPH + H+ (R05692, EC 1.1.1.271). Catalysed by GDP-L-fucose synthase: LNP04_06340.
- D-Fructose => D-Fructose 6-phosphate. ATP + D-Fructose <=> ADP + D-Fructose 6-phosphate (R00760, EC 2.7.1.4). Catalysed by fructokinase: LNP04_00790.

## Other genes on the map
- LNP04_00210: DegT/DnrJ/EryC1/StrS family aminotransferase [K13017; EC 2.6.1.98]
- LNP04_00650: nucleotide sugar dehydrogenase [K02474; EC 1.1.1.136, 1.1.1.-]
- LNP04_06385: nucleotide sugar dehydrogenase [K02474; EC 1.1.1.136, 1.1.1.-]
- gmd (LNP04_06345): GDP-mannose 4,6-dehydratase [K01711; EC 4.2.1.47]

The pathway described above: Amino sugar and nucleotide sugar metabolism - Chryseobacterium sp. C-71
KEGG pathway ctur00520
Class: Metabolism > Glycan biosynthesis and metabolism

## Modules complete in this genome
- UDP-Gal biosynthesis, Gal => UDP-Gal (M00554)
- UDP-GlcA/GalA biosynthesis, UDP-Glc => UDP-GlcA => UDP-GalA (M00999)
- GDP-Man biosynthesis, Fru-6P => GDP-Man (M01000)
